Pathway: RNA polymerase - Escherichia coli O18:K1 PMV-1 (ExPEC)
KEGG pathway ecoi03020
Organism: Escherichia coli O18:K1 PMV-1 (ExPEC) (Prokaryotes > Bacteria > Enterobacteria > Escherichia)
The steps and any description are KEGG's general ones. This genome's genes are matched to them by orthology.
Class: Genetic Information Processing > Transcription

Genes:
- rpoB (ECOPMV1_02802): DNA-directed RNA polymerase subunit beta [K03043; EC 2.7.7.6]
- rpoC (ECOPMV1_02801): DNA-directed RNA polymerase subunit beta' [K03046; EC 2.7.7.6]
- rpoA (ECOPMV1_03606): DNA-directed RNA polymerase subunit alpha [K03040; EC 2.7.7.6]
- rpoZ (ECOPMV1_03983): DNA-directed RNA polymerase subunit omega [K03060; EC 2.7.7.6]
